100884.0 (lanl/friendlyNets): Folate biosynthesis
Organism: Coprobacillus cateniformis
4 reactions and 5 genes.
The model file names no subsystems; reactions are grouped by the subsystem or pathway that their identifiers have in BiGG, VMH, KEGG or MetaCyc, so a group may be only a fragment of its pathway.

1. 2-Amino-4-hydroxy-6-(erythro-1,2,3-trihydroxypropyl) dihydropteridine triphosphate hydrolase, EC 3.5.4.16
   2,5-Diamino-6-(5'-triphosphoryl-3',4'-trihydroxy-2'-oxopentyl)- amino-4-oxopyrimidine → 7,8-Dihydroneopterin 3'-triphosphate + H2O  (cytosol)
   Genes: EFW06065.1

2. 2-Amino-4-hydroxy-6-(erythro-1,2,3-trihydroxypropyl) dihydropteridine triphosphate phosphohydrolase (alkaline optimum), EC 3.1.3.1
   3 H2O + 7,8-Dihydroneopterin 3'-triphosphate → Dihydroneopterin + 3 Phosphate + 3 H+  (cytosol)
   Genes: EFW05655.1 or EFW06227.1

3. 7,8-dihydropteroate:L-glutamate ligase (ADP-forming), EC 6.3.2.12, 6.3.2.17
   Dihydropteroate + ATP + L-Glutamate → ADP + Phosphate + H+ + Dihydrofolate  (cytosol)
   Genes: (EFW03919.1 or EFW03725.1) and (EFW03919.1 or EFW03725.1)

4. Tetrahydrofolate:L-glutamate gamma-ligase (ADP-forming), EC 6.3.2.17
   ATP + L-Glutamate + Tetrahydrofolate → THF-L-glutamate + ADP + Phosphate + H+  (cytosol)
   Genes: EFW03919.1 or EFW03725.1